A KEGG organism pathway
Organism: Patiriisocius sp. Uisw_017 (Prokaryotes > Bacteria > Bacteroidota > Patiriisocius)
Genes are placed on KEGG's reference pathway by orthology. The organism may not use every step.
Only part of this genome's gene assignments is listed here.

Reactions
* UDP-N-acetyl-alpha-D-glucosamine => UDP-2-acetamido-2,6-dideoxy-beta-L-arabino-hexos-4-ulose. UDP-N-acetyl-alpha-D-glucosamine <=> UDP-2-acetamido-2,6-dideoxy-beta-L-arabino-hexos-4-ulose + H2O (R09697, EC 4.2.1.115). Catalysed by UDP-N-acetylglucosamine 4,6-dehydratase: ABXT67_15455.
* 2,4-Bis(acetamido)-2,4,6-trideoxy-beta-L-altropyranose => Pseudaminic acid. 2,4-Bis(acetamido)-2,4,6-trideoxy-beta-L-altropyranose + Phosphoenolpyruvate + H2O <=> Pseudaminic acid + Orthophosphate (R09841, EC 2.5.1.97). Catalysed by pseudaminic acid synthase: pseI (ABXT67_16990).

Name of this pathway: O-Antigen nucleotide sugar biosynthesis - Patiriisocius sp. Uisw_017
KEGG pathway pati00541
Class: Metabolism > Glycan biosynthesis and metabolism
